1965588.0 (lanl/friendlyNets): Amino sugar and nucleotide sugar metabolism
Organism: Anaerofilum sp. An201
11 reactions and 11 genes.
The model file names no subsystems; reactions are grouped by the subsystem or pathway that their identifiers have in BiGG, VMH, KEGG or MetaCyc, so a group may be only a fragment of its pathway.

1. CTP:N-acetylneuraminate cytidylyltransferase (rxn00827_c0), EC 2.7.7.43
   Neu5Ac + CTP → CMP-N-acetylneuraminate + PPi + H+  (cytosol)
   Genes: WP_087293543.1

2. N-Acetyl-D-glucosamine-6-phosphate amidohydrolase (rxn01484_c0), EC 3.5.1.25
   N-Acetyl-D-glucosamine 6-phosphate + H2O ⇌ Acetate + D-Glucosamine phosphate  (cytosol)
   Genes: WP_087291427.1 or WP_087295074.1

3. D-glucosamine-6-phosphate aminohydrolase (ketol isomerizing) (rxn00552_c0), EC 3.5.99.6
   H2O + D-Glucosamine phosphate → NH3 + D-fructose-6-phosphate  (cytosol)
   Genes: WP_087293704.1 or WP_087295072.1

4. D-Glucosamine 1-phosphate 1,6-phosphomutase (rxn01485_c0), EC 5.4.2.10
   D-Glucosamine1-phosphate ⇌ D-Glucosamine phosphate  (cytosol)
   Genes: WP_087295306.1

5. UDP-N-acetylmuramate:NADP+ oxidoreductase (rxn02285_c0), EC 1.1.1.158, 1.3.1.98
   NADP + UDP-MurNAc ⇌ UDP-N-acetylglucosamine enolpyruvate + NADPH + H+  (cytosol)
   Genes: WP_087294512.1

6. Acetyl-CoA:D-glucosamine-1-phosphate N-acetyltransferase (rxn03638_c0), EC 2.3.1.157
   D-Glucosamine1-phosphate + Acetyl-CoA → N-Acetyl-D-glucosamine1-phosphate + CoA + H+  (cytosol)
   Genes: WP_087295308.1

7. UTP:N-acetyl-alpha-D-glucosamine-1-phosphate uridylyltransferase (rxn00293_c0), EC 2.7.7.23
   UTP + N-Acetyl-D-glucosamine1-phosphate → PPi + UDP-N-acetylglucosamine  (cytosol)
   Genes: WP_087295308.1

8. UDP-N-acetyl-D-glucosamine 2-epimerase (rxn00292_c0), EC 3.2.1.183, 5.1.3.14
   H2O + UDP-N-acetylglucosamine → N-Acetyl-D-mannosamine + UDP  (cytosol)
   Genes: WP_087290662.1

9. UDP-N-acetyl-D-glucosamine 2-epimerase (rxn00297_c0), EC 5.1.3.14
   UDP-N-acetylglucosamine ⇌ UDP-N-acetyl-D-mannosamine  (cytosol)
   Genes: WP_087290662.1

10. Phosphoenolpyruvate:UDP-N-acetyl-D-glucosamine 1-carboxyvinyl-transferase (rxn00461_c0), EC 2.5.1.7
   UDP-N-acetylglucosamine + Phosphoenolpyruvate → Phosphate + UDP-N-acetylglucosamine enolpyruvate  (cytosol)
   Genes: WP_158097840.1 or WP_087290813.1

11. UDP-N-acetyl-D-glucosamine 4-epimerase (rxn00295_c0), EC 5.1.3.2, 5.1.3.7
   UDP-N-acetylglucosamine → UDP-N-acetyl-D-galactosamine  (cytosol)